Pathway: Amino sugar and nucleotide sugar metabolism - Arthrobacter sp. Helios
KEGG pathway artl00520
Organism: Arthrobacter sp. Helios (Prokaryotes > Bacteria > Actinomycetota > Arthrobacter)
Projected from a reference pathway through KEGG orthologs, so not all of it need apply to this organism.
Only part of this genome's gene assignments is listed here.
Class: Metabolism > Glycan biosynthesis and metabolism

UDP-MurNAc biosynthesis, Fru-6P => UDP-MurNAc (module M00995, complete in this genome)
Step 1: D-Fructose 6-phosphate => D-Glucosamine 6-phosphate. L-Glutamine + D-Fructose 6-phosphate <=> L-Glutamate + D-Glucosamine 6-phosphate (R00768, EC 2.6.1.16). Catalysed by glutamine---fructose-6-phosphate transaminase (isomerizing): glmS (ArtHe_10310).
Step 2: D-Glucosamine 6-phosphate <=> alpha-D-Glucosamine 1-phosphate. alpha-D-Glucosamine 1-phosphate <=> D-Glucosamine 6-phosphate (R02060, EC 5.4.2.10). Catalysed by phosphoglucosamine mutase: glmM (ArtHe_10325).
Step 3: alpha-D-Glucosamine 1-phosphate => N-Acetyl-alpha-D-glucosamine 1-phosphate. Acetyl-CoA + alpha-D-Glucosamine 1-phosphate <=> CoA + N-Acetyl-alpha-D-glucosamine 1-phosphate (R05332, EC 2.3.1.157). Catalysed by bifunctional UDP-N-acetylglucosamine pyrophosphorylase / glucosamine-1-phosphate N-acetyltransferase: glmU (ArtHe_02540).
Step 4: N-Acetyl-alpha-D-glucosamine 1-phosphate => UDP-N-acetyl-alpha-D-glucosamine. UTP + N-Acetyl-alpha-D-glucosamine 1-phosphate <=> Diphosphate + UDP-N-acetyl-alpha-D-glucosamine (R00416, EC 2.7.7.23). Catalysed by bifunctional UDP-N-acetylglucosamine pyrophosphorylase / glucosamine-1-phosphate N-acetyltransferase: glmU.
Step 5: UDP-N-acetyl-alpha-D-glucosamine => UDP-N-acetyl-3-(1-carboxyvinyl)-D-glucosamine. Phosphoenolpyruvate + UDP-N-acetyl-alpha-D-glucosamine <=> UDP-N-acetyl-3-(1-carboxyvinyl)-D-glucosamine + Orthophosphate (R00660, EC 2.5.1.7). Catalysed by UDP-N-acetylglucosamine 1-carboxyvinyltransferase: murA (ArtHe_08420), murA (ArtHe_08885).
Step 6: UDP-N-acetyl-3-(1-carboxyvinyl)-D-glucosamine => UDP-N-acetylmuramate. Reaction R03191 or R03192.

UDP-Glc biosynthesis, Glc => UDP-Glc (module M00549, complete in this genome)
Step 1: alpha-D-Glucose => alpha-D-Glucose 6-phosphate. Reaction R01786 or R02189.
Step 2: alpha-D-Glucose 6-phosphate <=> D-Glucose 1-phosphate. D-Glucose 1-phosphate <=> alpha-D-Glucose 6-phosphate (R00959, EC 5.4.2.2). Catalysed by phosphoglucomutase: pgm (ArtHe_15260).
Step 3: D-Glucose 1-phosphate <=> UDP-glucose. UTP + D-Glucose 1-phosphate <=> Diphosphate + UDP-glucose (R00289, EC 2.7.7.9). Catalysed by UTP--glucose-1-phosphate uridylyltransferase: galU (ArtHe_10130).

UDP-Gal biosynthesis, Gal => UDP-Gal (module M00554, complete in this genome)
Step 1: alpha-D-Galactose => alpha-D-Galactose 1-phosphate. ATP + alpha-D-Galactose <=> ADP + alpha-D-Galactose 1-phosphate (R01092, EC 2.7.1.6). Catalysed by galactokinase: galK (ArtHe_05705).
Step 2: alpha-D-Galactose 1-phosphate <=> UDP-alpha-D-galactose. UDP-glucose + alpha-D-Galactose 1-phosphate <=> D-Glucose 1-phosphate + UDP-alpha-D-galactose (R00955, EC 2.7.7.12). Catalysed by UDPglucose--hexose-1-phosphate uridylyltransferase: galT (ArtHe_05700).

Further reactions
D-Fructose 6-phosphate <=> D-Mannose 6-phosphate. D-Mannose 6-phosphate <=> D-Fructose 6-phosphate (R00772, EC 5.3.1.8). Catalysed by mannose-6-phosphate isomerase: manA (ArtHe_02370).
UDP-glucose <=> UDP-alpha-D-galactose (R00291, EC 5.1.3.2). Catalysed by UDP-glucose 4-epimerase: galE (ArtHe_09910).
UDP-N-acetyl-alpha-D-glucosamine <=> UDP-N-acetyl-D-mannosamine (R00420, EC 5.1.3.14). Catalysed by UDP-N-acetylglucosamine 2-epimerase (non-hydrolysing): wecB (ArtHe_08345).
N-Acetylmuramic acid 6-phosphate <=> N-Acetyl-D-glucosamine 6-phosphate. (R)-Lactate + N-Acetyl-D-glucosamine 6-phosphate <=> N-Acetylmuramic acid 6-phosphate + H2O (R08555, EC 4.2.1.126). Catalysed by N-acetylmuramic acid 6-phosphate etherase: murQ (ArtHe_16505).
D-Glucose 1-phosphate <=> ADP-glucose. ATP + D-Glucose 1-phosphate <=> Diphosphate + ADP-glucose (R00948, EC 2.7.7.27). Catalysed by glucose-1-phosphate adenylyltransferase: ArtHe_12215.
D-Glucose 1-phosphate => dTDP-glucose. dTTP + D-Glucose 1-phosphate <=> Diphosphate + dTDP-glucose (R02328, EC 2.7.7.24). Catalysed by glucose-1-phosphate thymidylyltransferase: rfbA (ArtHe_09320).

Modules complete in this genome
UDP-Glc biosynthesis, Glc => UDP-Glc (M00549)
UDP-Gal biosynthesis, Gal => UDP-Gal (M00554)
UDP-GlcNAc biosynthesis, prokaryotes, Fru-6P => UDP-GlcNAc (M00909)
UDP-MurNAc biosynthesis, Fru-6P => UDP-MurNAc (M00995)
UDP-Galf biosynthesis, UDP-Glc => UDP-Galf (M01004)
GDP-Man biosynthesis, Fru-6P => GDP-Man (M01000)
